Pathway: Biosynthesis of amino acids - Desulfotomaculum nigrificans
KEGG pathway dca01230
Organism: Desulfotomaculum nigrificans (Prokaryotes > Bacteria > Clostridia > Desulfotomaculum)
Projected from a reference pathway through KEGG orthologs, so not all of it need apply to this organism.
Only part of this genome's gene assignments is listed here.
Class: Pathway map

Valine/isoleucine biosynthesis, pyruvate => valine / 2-oxobutanoate => isoleucine (module M00019, complete in this genome)
1. Pyruvate => (S)-2-Acetolactate. (S)-2-Acetolactate + CO2 <=> 2 Pyruvate (R00226, EC 2.2.1.6). Catalysed by acetolactate synthase I/II/III large subunit: Desca_0268, Desca_0271; acetolactate synthase I/III small subunit: Desca_0269, Desca_0453.
2. (S)-2-Acetolactate <=> 3-Hydroxy-3-methyl-2-oxobutanoic acid (R05071, EC 1.1.1.86). Catalysed by ketol-acid reductoisomerase: Desca_0270.
3. 3-Hydroxy-3-methyl-2-oxobutanoic acid => (R)-2,3-Dihydroxy-3-methylbutanoate. (R)-2,3-Dihydroxy-3-methylbutanoate + NADP+ <=> 3-Hydroxy-3-methyl-2-oxobutanoic acid + NADPH + H+ (R04440, EC 1.1.1.86). Catalysed by ketol-acid reductoisomerase: Desca_0270.
* Alternative to steps 2-3: (S)-2-Acetolactate => (R)-2,3-Dihydroxy-3-methylbutanoate. (R)-2,3-Dihydroxy-3-methylbutanoate + NADP+ <=> (S)-2-Acetolactate + NADPH + H+ (R04439, EC 1.1.1.86). Catalysed by ketol-acid reductoisomerase: Desca_0270.
4. (R)-2,3-Dihydroxy-3-methylbutanoate => 3-Methyl-2-oxobutanoic acid. (R)-2,3-Dihydroxy-3-methylbutanoate <=> 3-Methyl-2-oxobutanoic acid + H2O (R04441, EC 4.2.1.9). Catalysed by dihydroxy-acid dehydratase: Desca_0267.
5. 3-Methyl-2-oxobutanoic acid <=> L-Valine. L-Valine + 2-Oxoglutarate <=> 3-Methyl-2-oxobutanoic acid + L-Glutamate (R01214, EC 2.6.1.42). Catalysed by branched-chain amino acid aminotransferase: Desca_1525.
6. New starting compound: 2-Oxobutanoate => (S)-2-Aceto-2-hydroxybutanoate. Pyruvate + 2-Oxobutanoate <=> (S)-2-Aceto-2-hydroxybutanoate + CO2 (R08648, EC 2.2.1.6). Catalysed by acetolactate synthase I/II/III large subunit: Desca_0268, Desca_0271; acetolactate synthase I/III small subunit: Desca_0269, Desca_0453.
7. (S)-2-Aceto-2-hydroxybutanoate <=> (R)-3-Hydroxy-3-methyl-2-oxopentanoate (R05069, EC 1.1.1.86). Catalysed by ketol-acid reductoisomerase: Desca_0270.
8. (R)-3-Hydroxy-3-methyl-2-oxopentanoate => (R)-2,3-Dihydroxy-3-methylpentanoate. (R)-2,3-Dihydroxy-3-methylpentanoate + NADP+ <=> (R)-3-Hydroxy-3-methyl-2-oxopentanoate + NADPH + H+ (R05068, EC 1.1.1.86). Catalysed by ketol-acid reductoisomerase: Desca_0270.
9. (R)-2,3-Dihydroxy-3-methylpentanoate => (S)-3-Methyl-2-oxopentanoic acid. (R)-2,3-Dihydroxy-3-methylpentanoate <=> (S)-3-Methyl-2-oxopentanoic acid + H2O (R05070, EC 4.2.1.9). Catalysed by dihydroxy-acid dehydratase: Desca_0267.
10. (S)-3-Methyl-2-oxopentanoic acid <=> L-Isoleucine. L-Isoleucine + 2-Oxoglutarate <=> (S)-3-Methyl-2-oxopentanoic acid + L-Glutamate (R02199, EC 2.6.1.42). Catalysed by branched-chain amino acid aminotransferase: Desca_1525.

Lysine biosynthesis, DAP aminotransferase pathway, aspartate => lysine (module M00527, complete in this genome)
1. L-Aspartate => 4-Phospho-L-aspartate. ATP + L-Aspartate <=> ADP + 4-Phospho-L-aspartate (R00480, EC 2.7.2.4). Catalysed by aspartate kinase: Desca_1475, Desca_1999.
2. 4-Phospho-L-aspartate => L-Aspartate 4-semialdehyde. L-Aspartate 4-semialdehyde + Orthophosphate + NADP+ <=> 4-Phospho-L-aspartate + NADPH + H+ (R02291, EC 1.2.1.11). Catalysed by aspartate-semialdehyde dehydrogenase: Desca_1476.
3. L-Aspartate 4-semialdehyde => (2S,4S)-4-Hydroxy-2,3,4,5-tetrahydrodipicolinate. L-Aspartate 4-semialdehyde + Pyruvate <=> (2S,4S)-4-Hydroxy-2,3,4,5-tetrahydrodipicolinate + H2O (R10147, EC 4.3.3.7). Catalysed by 4-hydroxy-tetrahydrodipicolinate synthase: Desca_1474.
4. (2S,4S)-4-Hydroxy-2,3,4,5-tetrahydrodipicolinate => 2,3,4,5-Tetrahydrodipicolinate. 2,3,4,5-Tetrahydrodipicolinate + NAD+ + H2O <=> (2S,4S)-4-Hydroxy-2,3,4,5-tetrahydrodipicolinate + NADH + H+ (R04198, EC 1.17.1.8). Catalysed by 4-hydroxy-tetrahydrodipicolinate reductase: Desca_1479. Alternatively: 2,3,4,5-Tetrahydrodipicolinate + NADP+ + H2O <=> (2S,4S)-4-Hydroxy-2,3,4,5-tetrahydrodipicolinate + NADPH + H+ (R04199, EC 1.17.1.8). Catalysed by 4-hydroxy-tetrahydrodipicolinate reductase: Desca_1479.
5. 2,3,4,5-Tetrahydrodipicolinate => LL-2,6-Diaminoheptanedioate. LL-2,6-Diaminoheptanedioate + 2-Oxoglutarate <=> 2,3,4,5-Tetrahydrodipicolinate + L-Glutamate + H2O (R07613, EC 2.6.1.83). Catalysed by LL-diaminopimelate aminotransferase: Desca_1275, Desca_1446.
6. LL-2,6-Diaminoheptanedioate <=> meso-2,6-Diaminoheptanedioate (R02735, EC 5.1.1.7). Catalysed by diaminopimelate epimerase: Desca_1274.
7. meso-2,6-Diaminoheptanedioate => L-Lysine. meso-2,6-Diaminoheptanedioate <=> L-Lysine + CO2 (R00451, EC 4.1.1.20). Catalysed by diaminopimelate decarboxylase: Desca_2041.

Histidine biosynthesis, PRPP => histidine (module M00026, complete in this genome)
1. 5-Phospho-alpha-D-ribose 1-diphosphate => 1-(5-Phospho-D-ribosyl)-ATP. 1-(5-Phospho-D-ribosyl)-ATP + Diphosphate <=> ATP + 5-Phospho-alpha-D-ribose 1-diphosphate (R01071, EC 2.4.2.17). Catalysed by ATP phosphoribosyltransferase: Desca_1748; ATP phosphoribosyltransferase regulatory subunit: Desca_1750.
2. 1-(5-Phospho-D-ribosyl)-ATP => Phosphoribosyl-AMP. 1-(5-Phospho-D-ribosyl)-ATP + H2O <=> Phosphoribosyl-AMP + Diphosphate (R04035, EC 3.6.1.31). Catalysed by phosphoribosyl-AMP cyclohydrolase / phosphoribosyl-ATP pyrophosphohydrolase: Desca_1739.
3. Phosphoribosyl-AMP => 5-(5-Phospho-D-ribosylaminoformimino)-1-(5-phosphoribosyl)-imidazole-4-carboxamide. Phosphoribosyl-AMP + H2O <=> 5-(5-Phospho-D-ribosylaminoformimino)-1-(5-phosphoribosyl)-imidazole-4-carboxamide (R04037, EC 3.5.4.19). Catalysed by phosphoribosyl-AMP cyclohydrolase / phosphoribosyl-ATP pyrophosphohydrolase: Desca_1739.
4. 5-(5-Phospho-D-ribosylaminoformimino)-1-(5-phosphoribosyl)-imidazole-4-carboxamide <=> N-(5'-Phospho-D-1'-ribulosylformimino)-5-amino-1-(5''-phospho-D-ribosyl)-4-imidazolecarboxamide (R04640, EC 5.3.1.16). Catalysed by phosphoribosylformimino-5-aminoimidazole carboxamide ribotide isomerase: Desca_1741.
5. N-(5'-Phospho-D-1'-ribulosylformimino)-5-amino-1-(5''-phospho-D-ribosyl)-4-imidazolecarboxamide => D-erythro-1-(Imidazol-4-yl)glycerol 3-phosphate. N-(5'-Phospho-D-1'-ribulosylformimino)-5-amino-1-(5''-phospho-D-ribosyl)-4-imidazolecarboxamide + L-Glutamine <=> D-erythro-1-(Imidazol-4-yl)glycerol 3-phosphate + 1-(5'-Phosphoribosyl)-5-amino-4-imidazolecarboxamide + L-Glutamate (R04558, EC 4.3.2.10). Catalysed by imidazole glycerol-phosphate synthase subunit HisF: Desca_1740; imidazole glycerol-phosphate synthase subunit HisH: Desca_1742.
6. D-erythro-1-(Imidazol-4-yl)glycerol 3-phosphate => 3-(Imidazol-4-yl)-2-oxopropyl phosphate. D-erythro-1-(Imidazol-4-yl)glycerol 3-phosphate <=> 3-(Imidazol-4-yl)-2-oxopropyl phosphate + H2O (R03457, EC 4.2.1.19). Catalysed by imidazoleglycerol-phosphate dehydratase: Desca_1743.
7. 3-(Imidazol-4-yl)-2-oxopropyl phosphate => L-Histidinol phosphate. L-Histidinol phosphate + 2-Oxoglutarate <=> 3-(Imidazol-4-yl)-2-oxopropyl phosphate + L-Glutamate (R03243, EC 2.6.1.9). Catalysed by histidinol-phosphate aminotransferase: Desca_1746.
8. L-Histidinol phosphate => L-Histidinol. L-Histidinol phosphate + H2O <=> L-Histidinol + Orthophosphate (R03013, EC 3.1.3.15). Catalysed by histidinol-phosphatase (PHP family): Desca_1195, Desca_2352.
9. L-Histidinol => L-Histidinal. L-Histidinol + NAD+ <=> L-Histidinal + NADH + H+ (R03012, EC 1.1.1.23). Catalysed by histidinol dehydrogenase: Desca_1747.
10. L-Histidinal => L-Histidine. L-Histidinal + H2O + NAD+ <=> L-Histidine + NADH + H+ (R01163, EC 1.1.1.23). Catalysed by histidinol dehydrogenase: Desca_1747.

Shikimate pathway, phosphoenolpyruvate + erythrose-4P => chorismate (module M00022, complete in this genome)
1. Phosphoenolpyruvate + D-Erythrose 4-phosphate => 2-Dehydro-3-deoxy-D-arabino-heptonate 7-phosphate. Phosphoenolpyruvate + D-Erythrose 4-phosphate + H2O <=> 2-Dehydro-3-deoxy-D-arabino-heptonate 7-phosphate + Orthophosphate (R01826, EC 2.5.1.54). Catalysed by 3-deoxy-7-phosphoheptulonate synthase: Desca_0955, Desca_2019.
2. 2-Dehydro-3-deoxy-D-arabino-heptonate 7-phosphate => 3-Dehydroquinate. 2-Dehydro-3-deoxy-D-arabino-heptonate 7-phosphate <=> 3-Dehydroquinate + Orthophosphate (R03083, EC 4.2.3.4). Catalysed by 3-dehydroquinate synthase: Desca_2185.
3. 3-Dehydroquinate => 3-Dehydroshikimate. 3-Dehydroquinate <=> 3-Dehydroshikimate + H2O (R03084, EC 4.2.1.10). Catalysed by 3-dehydroquinate dehydratase II: Desca_2131.
4. 3-Dehydroshikimate => Shikimate. Shikimate + NADP+ <=> 3-Dehydroshikimate + NADPH + H+ (R02413, EC 1.1.1.25). Catalysed by shikimate dehydrogenase: Desca_2188.
5. Shikimate => Shikimate 3-phosphate. ATP + Shikimate <=> ADP + Shikimate 3-phosphate (R02412, EC 2.7.1.71). Catalysed by shikimate kinase: Desca_2186.
6. Shikimate 3-phosphate => 5-O-(1-Carboxyvinyl)-3-phosphoshikimate. Phosphoenolpyruvate + Shikimate 3-phosphate <=> Orthophosphate + 5-O-(1-Carboxyvinyl)-3-phosphoshikimate (R03460, EC 2.5.1.19). Catalysed by 3-phosphoshikimate 1-carboxyvinyltransferase: Desca_2017.
7. 5-O-(1-Carboxyvinyl)-3-phosphoshikimate => Chorismate. 5-O-(1-Carboxyvinyl)-3-phosphoshikimate <=> Chorismate + Orthophosphate (R01714, EC 4.2.3.5). Catalysed by chorismate synthase: Desca_2187.

Tryptophan biosynthesis, chorismate => tryptophan (module M00023, complete in this genome)
1. Chorismate => Anthranilate. Chorismate + Ammonia <=> Anthranilate + Pyruvate + H2O (R00985, EC 4.1.3.27). Catalysed by anthranilate synthase component I: Desca_1691; anthranilate synthase component II: Desca_1690. Alternatively: Chorismate + L-Glutamine <=> Anthranilate + Pyruvate + L-Glutamate (R00986, EC 4.1.3.27). Catalysed by anthranilate synthase component I: Desca_1691; anthranilate synthase component II: Desca_1690.
2. Anthranilate => N-(5-Phospho-D-ribosyl)anthranilate. N-(5-Phospho-D-ribosyl)anthranilate + Diphosphate <=> Anthranilate + 5-Phospho-alpha-D-ribose 1-diphosphate (R01073, EC 2.4.2.18). Catalysed by anthranilate phosphoribosyltransferase: Desca_1689.
3. N-(5-Phospho-D-ribosyl)anthranilate <=> 1-(2-Carboxyphenylamino)-1-deoxy-D-ribulose 5-phosphate (R03509, EC 5.3.1.24). Catalysed by phosphoribosylanthranilate isomerase: Desca_1687.
4. 1-(2-Carboxyphenylamino)-1-deoxy-D-ribulose 5-phosphate => Indoleglycerol phosphate. 1-(2-Carboxyphenylamino)-1-deoxy-D-ribulose 5-phosphate <=> Indoleglycerol phosphate + CO2 + H2O (R03508, EC 4.1.1.48). Catalysed by indole-3-glycerol phosphate synthase: Desca_1688.
5. Indoleglycerol phosphate => L-Tryptophan. L-Serine + Indoleglycerol phosphate <=> L-Tryptophan + D-Glyceraldehyde 3-phosphate + H2O (R02722, EC 4.2.1.20). Catalysed by tryptophan synthase alpha chain: Desca_1685; tryptophan synthase beta chain: Desca_1686.

Glycolysis, core module involving three-carbon compounds (module M00002, complete in this genome)
1. Glycerone phosphate <=> D-Glyceraldehyde 3-phosphate. D-Glyceraldehyde 3-phosphate <=> Glycerone phosphate (R01015, EC 5.3.1.1). Catalysed by triosephosphate isomerase (TIM): Desca_0127, Desca_2510.
2. D-Glyceraldehyde 3-phosphate <=> 3-Phospho-D-glyceroyl phosphate. D-Glyceraldehyde 3-phosphate + Orthophosphate + NAD+ <=> 3-Phospho-D-glyceroyl phosphate + NADH + H+ (R01061, EC 1.2.1.12). Catalysed by glyceraldehyde 3-phosphate dehydrogenase (phosphorylating): Desca_0125, Desca_2512.
3. 3-Phospho-D-glyceroyl phosphate <=> 3-Phospho-D-glycerate. ATP + 3-Phospho-D-glycerate <=> ADP + 3-Phospho-D-glyceroyl phosphate (R01512, EC 2.7.2.3). Catalysed by phosphoglycerate kinase: Desca_0126, Desca_2511.
4. 3-Phospho-D-glycerate <=> 2-Phospho-D-glycerate. 2-Phospho-D-glycerate <=> 3-Phospho-D-glycerate (R01518, EC 5.4.2.12). Catalysed by 2,3-bisphosphoglycerate-independent phosphoglycerate mutase: Desca_0128, Desca_2509.
5. 2-Phospho-D-glycerate <=> Phosphoenolpyruvate. 2-Phospho-D-glycerate <=> Phosphoenolpyruvate + H2O (R00658, EC 4.2.1.11). Catalysed by enolase 1/2/3: Desca_0129, Desca_2508.
6. Phosphoenolpyruvate => Pyruvate. ATP + Pyruvate <=> ADP + Phosphoenolpyruvate (R00200, EC 2.7.1.40). Catalysed by pyruvate kinase: Desca_0123, Desca_1696.

Threonine biosynthesis, aspartate => homoserine => threonine (module M00018, complete in this genome)
1. L-Aspartate => 4-Phospho-L-aspartate. Reaction R00480 (Desca_1475, Desca_1999), as in step 1 of module M00527.
2. 4-Phospho-L-aspartate => L-Aspartate 4-semialdehyde. Reaction R02291 (Desca_1476), as in step 2 of module M00527.
3. L-Aspartate 4-semialdehyde => L-Homoserine. L-Homoserine + NAD+ <=> L-Aspartate 4-semialdehyde + NADH + H+ (R01773, EC 1.1.1.3). Catalysed by homoserine dehydrogenase: Desca_2001. Alternatively: L-Homoserine + NADP+ <=> L-Aspartate 4-semialdehyde + NADPH + H+ (R01775, EC 1.1.1.3). Catalysed by homoserine dehydrogenase: Desca_2001.
4. L-Homoserine => O-Phospho-L-homoserine. ATP + L-Homoserine <=> ADP + O-Phospho-L-homoserine (R01771, EC 2.7.1.39). Catalysed by homoserine kinase: Desca_2000.
5. O-Phospho-L-homoserine => L-Threonine. O-Phospho-L-homoserine + H2O <=> L-Threonine + Orthophosphate (R01466, EC 4.2.3.1). Catalysed by threonine synthase: Desca_0874, Desca_2490.

Ornithine biosynthesis, glutamate => ornithine (module M00028, complete in this genome)
1. L-Glutamate => N-Acetyl-L-glutamate. Acetyl-CoA + L-Glutamate <=> CoA + N-Acetyl-L-glutamate (R00259, EC 2.3.1.1). Catalysed by amino-acid N-acetyltransferase: Desca_0452; glutamate N-acetyltransferase / amino-acid N-acetyltransferase: Desca_0256.
2. N-Acetyl-L-glutamate => N-Acetyl-L-glutamate 5-phosphate. ATP + N-Acetyl-L-glutamate <=> ADP + N-Acetyl-L-glutamate 5-phosphate (R02649, EC 2.7.2.8). Catalysed by acetylglutamate kinase: Desca_0257.
3. N-Acetyl-L-glutamate 5-phosphate => N-Acetyl-L-glutamate 5-semialdehyde. N-Acetyl-L-glutamate 5-semialdehyde + Orthophosphate + NADP+ <=> N-Acetyl-L-glutamate 5-phosphate + NADPH + H+ (R03443, EC 1.2.1.38). Catalysed by N-acetyl-gamma-glutamyl-phosphate reductase: Desca_0255.
4. N-Acetyl-L-glutamate 5-semialdehyde => N-Acetylornithine. N-Acetylornithine + 2-Oxoglutarate <=> N-Acetyl-L-glutamate 5-semialdehyde + L-Glutamate (R02283, EC 2.6.1.11). Catalysed by acetylornithine/N-succinyldiaminopimelate aminotransferase: Desca_0258.
5. N-Acetylornithine => L-Ornithine. N-Acetylornithine + L-Glutamate <=> L-Ornithine + N-Acetyl-L-glutamate (R02282, EC 2.3.1.35). Catalysed by glutamate N-acetyltransferase / amino-acid N-acetyltransferase: Desca_0256.

Pentose phosphate pathway, non-oxidative phase, fructose-6P => ribose-5P (module M00007, complete in this genome)
1. D-Fructose 6-phosphate + D-Glyceraldehyde 3-phosphate <=> D-Erythrose 4-phosphate + D-Xylulose 5-phosphate (R01067, EC 2.2.1.1). Catalysed by transketolase: Desca_2548, Desca_2549.
2. D-Erythrose 4-phosphate + D-Fructose 6-phosphate <=> Sedoheptulose 7-phosphate + D-Glyceraldehyde 3-phosphate. Sedoheptulose 7-phosphate + D-Glyceraldehyde 3-phosphate <=> D-Erythrose 4-phosphate + D-Fructose 6-phosphate (R08575, EC 2.2.1.2). Catalysed by transaldolase: Desca_2654.
3. Sedoheptulose 7-phosphate + D-Glyceraldehyde 3-phosphate <=> D-Ribose 5-phosphate + D-Xylulose 5-phosphate (R01641, EC 2.2.1.1). Catalysed by transketolase: Desca_2548, Desca_2549.
4. D-Xylulose 5-phosphate <=> D-Ribulose 5-phosphate. D-Ribulose 5-phosphate <=> D-Xylulose 5-phosphate (R01529, EC 5.1.3.1). Catalysed by ribulose-phosphate 3-epimerase: Desca_1296.
5. D-Ribulose 5-phosphate <=> D-Ribose 5-phosphate. D-Ribose 5-phosphate <=> D-Ribulose 5-phosphate (R01056, EC 5.3.1.6). Catalysed by ribose 5-phosphate isomerase B: Desca_2643.

Proline biosynthesis, glutamate => proline (module M00015, complete in this genome)
1. L-Glutamate => L-Glutamyl 5-phosphate. ATP + L-Glutamate <=> ADP + L-Glutamyl 5-phosphate (R00239, EC 2.7.2.11). Catalysed by glutamate 5-kinase: Desca_1991.
2. L-Glutamyl 5-phosphate => L-Glutamate 5-semialdehyde. L-Glutamate 5-semialdehyde + Orthophosphate + NADP+ <=> L-Glutamyl 5-phosphate + NADPH + H+ (R03313, EC 1.2.1.41). Catalysed by glutamate-5-semialdehyde dehydrogenase: Desca_1992.
3. L-Glutamate 5-semialdehyde => (S)-1-Pyrroline-5-carboxylate. L-Glutamate 5-semialdehyde <=> (S)-1-Pyrroline-5-carboxylate + H2O (R03314). Non-enzymatic.
4. (S)-1-Pyrroline-5-carboxylate => L-Proline. L-Proline + NADP+ <=> (S)-1-Pyrroline-5-carboxylate + NADPH + H+ (R01251, EC 1.5.1.2). Catalysed by pyrroline-5-carboxylate reductase: Desca_1993.

Arginine biosynthesis, ornithine => arginine (module M00844, complete in this genome)
1. Carbamoyl phosphate + L-Ornithine => L-Citrulline. Carbamoyl phosphate + L-Ornithine <=> Orthophosphate + L-Citrulline (R01398, EC 2.1.3.3). Catalysed by ornithine carbamoyltransferase: Desca_0260.
2. L-Citrulline + L-Aspartate => N-(L-Arginino)succinate. ATP + L-Citrulline + L-Aspartate <=> AMP + Diphosphate + N-(L-Arginino)succinate (R01954, EC 6.3.4.5). Catalysed by argininosuccinate synthase: Desca_0261.
3. N-(L-Arginino)succinate => L-Arginine + Fumarate. N-(L-Arginino)succinate <=> Fumarate + L-Arginine (R01086, EC 4.3.2.1). Catalysed by argininosuccinate lyase: Desca_0262.

Cysteine biosynthesis, serine => cysteine (module M00021, complete in this genome)
1. L-Serine => O-Acetyl-L-serine. L-Serine + Acetyl-CoA <=> O-Acetyl-L-serine + CoA (R00586, EC 2.3.1.30). Catalysed by serine O-acetyltransferase: Desca_0186.
2. O-Acetyl-L-serine + Hydrogen sulfide => L-Cysteine. O-Acetyl-L-serine + Hydrogen sulfide <=> L-Cysteine + Acetate (R00897, EC 2.5.1.47). Catalysed by cysteine synthase: Desca_0483.

Phenylalanine biosynthesis, chorismate => phenylpyruvate => phenylalanine (module M00024, partly present)
1. Chorismate <=> Prephenate (R01715, EC 5.4.99.5). Catalysed by chorismate mutase: Desca_2024; chorismate mutase: Desca_2002.
2. Prephenate => Phenylpyruvate. Prephenate <=> Phenylpyruvate + H2O + CO2 (R01373, EC 4.2.1.51). Catalysed by prephenate dehydratase: Desca_0956.
3. Phenylpyruvate => L-Phenylalanine. L-Phenylalanine + 2-Oxoglutarate <=> Phenylpyruvate + L-Glutamate (R00694, EC 2.6.1.1, 2.6.1.9). Catalysed by aspartate aminotransferase: Desca_1276; histidinol-phosphate aminotransferase: Desca_1746; aspartate aminotransferase: Desca_2020.

Tyrosine biosynthesis, chorismate => HPP => tyrosine (module M00025, partly present)
1. Chorismate => Prephenate. Reaction R01715 (Desca_2024, Desca_2002), as in step 1 of module M00024.
2. Prephenate => 3-(4-Hydroxyphenyl)pyruvate. Prephenate + NAD+ <=> 3-(4-Hydroxyphenyl)pyruvate + CO2 + NADH + H+ (R01728, EC 1.3.1.12). Catalysed by prephenate dehydrogenase: Desca_2018.
3. 3-(4-Hydroxyphenyl)pyruvate => L-Tyrosine. L-Tyrosine + 2-Oxoglutarate <=> 3-(4-Hydroxyphenyl)pyruvate + L-Glutamate (R00734, EC 2.6.1.1, 2.6.1.9). Catalysed by aspartate aminotransferase: Desca_1276; histidinol-phosphate aminotransferase: Desca_1746; aspartate aminotransferase: Desca_2020.

Isoleucine biosynthesis, pyruvate => 2-oxobutanoate (module M00535, partly present)
1. Pyruvate => (R)-2-Methylmalate. Reaction R07399.
2. (R)-2-Methylmalate => 2-Methylmaleate. (R)-2-Methylmalate <=> 2-Methylmaleate + H2O (R03896, EC 4.2.1.35). Catalysed by 3-isopropylmalate/(R)-2-methylmalate dehydratase large subunit: Desca_0273, Desca_1728; 3-isopropylmalate/(R)-2-methylmalate dehydratase small subunit: Desca_0274, Desca_1727.
3. 2-Methylmaleate => D-erythro-3-Methylmalate. 2-Methylmaleate + H2O <=> D-erythro-3-Methylmalate (R03898, EC 4.2.1.35). Catalysed by 3-isopropylmalate/(R)-2-methylmalate dehydratase large subunit: Desca_0273, Desca_1728; 3-isopropylmalate/(R)-2-methylmalate dehydratase small subunit: Desca_0274, Desca_1727.
4. D-erythro-3-Methylmalate => 2-Oxobutanoate. 2-Oxobutanoate + CO2 + NADH + H+ <=> D-erythro-3-Methylmalate + NAD+ (R00994, EC 1.1.1.85). Catalysed by 3-isopropylmalate dehydrogenase: Desca_0275.

Serine biosynthesis, glycerate-3P => serine (module M00020, partly present)
1. 3-Phospho-D-glycerate <=> 3-Phosphonooxypyruvate. 3-Phospho-D-glycerate + NAD+ <=> 3-Phosphonooxypyruvate + NADH + H+ (R01513, EC 1.1.1.95). Catalysed by D-3-phosphoglycerate dehydrogenase / 2-oxoglutarate reductase: Desca_0019.
2. 3-Phosphonooxypyruvate <=> O-Phospho-L-serine. Reaction R04173.
3. O-Phospho-L-serine => L-Serine. O-Phospho-L-serine + H2O <=> L-Serine + Orthophosphate (R00582, EC 3.1.3.3). Catalysed by phosphoserine phosphatase: Desca_1441.

Formaldehyde assimilation, ribulose monophosphate pathway (module M00345, partly present)
1. D-Ribulose 5-phosphate + Formaldehyde <=> D-arabino-Hex-3-ulose 6-phosphate. Reaction R05338.
2. D-arabino-Hex-3-ulose 6-phosphate <=> D-Fructose 6-phosphate. Reaction R05339.
3. D-Fructose 6-phosphate <=> D-Fructose 1,6-bisphosphate. ATP + D-Fructose 6-phosphate <=> ADP + D-Fructose 1,6-bisphosphate (R00756, EC 2.7.1.11). Catalysed by 6-phosphofructokinase 1: Desca_1697; ATP-dependent phosphofructokinase / diphosphate-dependent phosphofructokinase: Desca_1361.
4. D-Fructose 1,6-bisphosphate <=> D-Glyceraldehyde 3-phosphate. D-Fructose 1,6-bisphosphate <=> Glycerone phosphate + D-Glyceraldehyde 3-phosphate (R01068, EC 4.1.2.13). Catalysed by fructose-bisphosphate aldolase, class II: Desca_2655.

Further reactions
* N-Succinyl-2-L-amino-6-oxoheptanedioate => N-Succinyl-LL-2,6-diaminoheptanedioate. N-Succinyl-LL-2,6-diaminoheptanedioate + 2-Oxoglutarate <=> N-Succinyl-2-L-amino-6-oxoheptanedioate + L-Glutamate (R04475, EC 2.6.1.17). Catalysed by acetylornithine/N-succinyldiaminopimelate aminotransferase: Desca_0258.
* L-Homocysteine => L-Methionine. 5-Methyltetrahydrofolate + L-Homocysteine <=> Tetrahydrofolate + L-Methionine (R00946, EC 2.1.1.13). Catalysed by 5-methyltetrahydrofolate--homocysteine methyltransferase: Desca_1600.
* L-Threonine => 2-Oxobutanoate. L-Threonine <=> 2-Oxobutanoate + Ammonia (R00996, EC 4.3.1.19). Catalysed by threonine dehydratase: Desca_0084.
* L-Methionine => S-Adenosyl-L-methionine. Orthophosphate + Diphosphate + S-Adenosyl-L-methionine <=> ATP + L-Methionine + H2O (R00177, EC 2.5.1.6). Catalysed by S-adenosylmethionine synthetase: Desca_2568.
* Isocitrate => 2-Oxoglutarate. Isocitrate + NAD+ <=> 2-Oxoglutarate + CO2 + NADH + H+ (R00709, EC 1.1.1.41). Catalysed by isocitrate dehydrogenase (NAD+): Desca_1726.
* L-Arogenate => L-Phenylalanine. L-Arogenate <=> L-Phenylalanine + H2O + CO2 (R00691, EC 4.2.1.51). Catalysed by prephenate dehydratase: Desca_0956.
* D-Ribose 5-phosphate => 5-Phospho-alpha-D-ribose 1-diphosphate. ATP + D-Ribose 5-phosphate <=> AMP + 5-Phospho-alpha-D-ribose 1-diphosphate (R01049, EC 2.7.6.1). Catalysed by ribose-phosphate pyrophosphokinase: Desca_0087.
* 3-Methyl-2-oxobutanoic acid => alpha-Isopropylmalate. alpha-Isopropylmalate + CoA <=> Acetyl-CoA + 3-Methyl-2-oxobutanoic acid + H2O (R01213, EC 2.3.3.13). Catalysed by 2-isopropylmalate synthase: Desca_0272, Desca_0276.
* alpha-Isopropylmalate => (2R,3S)-3-Isopropylmalate. (2R,3S)-3-Isopropylmalate <=> alpha-Isopropylmalate (R10170, EC 4.2.1.33). Catalysed by 3-isopropylmalate/(R)-2-methylmalate dehydratase large subunit: Desca_0273, Desca_1728; 3-isopropylmalate/(R)-2-methylmalate dehydratase small subunit: Desca_0274, Desca_1727.
* (2R,3S)-3-Isopropylmalate => 4-Methyl-2-oxopentanoate. (2R,3S)-3-Isopropylmalate + NAD+ <=> 4-Methyl-2-oxopentanoate + CO2 + NADH + H+ (R10052, EC 1.1.1.85). Catalysed by 3-isopropylmalate dehydrogenase: Desca_0275.
* L-Aspartate <=> Oxaloacetate. L-Aspartate + 2-Oxoglutarate <=> Oxaloacetate + L-Glutamate (R00355, EC 2.6.1.1). Catalysed by aspartate aminotransferase: Desca_1276; aspartate aminotransferase: Desca_2020.
* L-Aspartate => L-Asparagine. ATP + L-Aspartate + L-Glutamine + H2O <=> AMP + Diphosphate + L-Asparagine + L-Glutamate (R00578, EC 6.3.5.4). Catalysed by asparagine synthase (glutamine-hydrolysing): Desca_0513.
* L-Glutamate => L-Glutamine. ATP + L-Glutamate + Ammonia <=> ADP + Orthophosphate + L-Glutamine (R00253, EC 6.3.1.2). Catalysed by glutamine synthetase: Desca_0515, Desca_0518, Desca_0519, Desca_1372.
* L-Glutamine => L-Glutamate. 2 L-Glutamate + NADP+ <=> L-Glutamine + 2-Oxoglutarate + NADPH + H+ (R00114, EC 1.4.1.13). Catalysed by glutamate synthase (NADPH) large chain: Desca_0520; glutamate synthase (NADPH) small chain: Desca_0521, Desca_2110.
* Glycine <=> L-Serine. 5,10-Methylenetetrahydrofolate + Glycine + H2O <=> Tetrahydrofolate + L-Serine (R00945, EC 2.1.2.1). Catalysed by glycine hydroxymethyltransferase: Desca_2642.
* L-Serine => Pyruvate. L-Serine <=> Pyruvate + Ammonia (R00220, EC 4.3.1.17, 4.3.1.19). Catalysed by L-serine dehydratase: Desca_1956, Desca_1957; threonine dehydratase: Desca_0084.
* (S)-1-Pyrroline-5-carboxylate => L-Proline. L-Proline + NAD+ <=> (S)-1-Pyrroline-5-carboxylate + NADH + H+ (R01248, EC 1.5.1.2). Catalysed by pyrroline-5-carboxylate reductase: Desca_1993.
* O-Phospho-L-serine => L-Cysteine. O-Phospho-L-serine + Hydrogen sulfide <=> L-Cysteine + Orthophosphate (R07274, EC 2.5.1.47). Catalysed by cysteine synthase: Desca_0483.
* L-Histidinol => L-Histidine. L-Histidinol + 2 NAD+ + H2O <=> L-Histidine + 2 NADH + 2 H+ (R01158, EC 1.1.1.23). Catalysed by histidinol dehydrogenase: Desca_1747.
* L-Leucine <=> 4-Methyl-2-oxopentanoate. L-Leucine + 2-Oxoglutarate <=> 4-Methyl-2-oxopentanoate + L-Glutamate (R01090, EC 2.6.1.42). Catalysed by branched-chain amino acid aminotransferase: Desca_1525.

Modules complete in this genome
* Lysine biosynthesis, DAP aminotransferase pathway, aspartate => lysine (M00527)
* Valine/isoleucine biosynthesis, pyruvate => valine / 2-oxobutanoate => isoleucine (M00019)
* Cysteine biosynthesis, serine => cysteine (M00021)
* Shikimate pathway, phosphoenolpyruvate + erythrose-4P => chorismate (M00022)
* Tryptophan biosynthesis, chorismate => tryptophan (M00023)
* Histidine biosynthesis, PRPP => histidine (M00026)
* Ornithine biosynthesis, glutamate => ornithine (M00028)
* Glycolysis, core module involving three-carbon compounds (M00002)
* PRPP biosynthesis, ribose-5P => PRPP (M00005)
* Pentose phosphate pathway, non-oxidative phase, fructose-6P => ribose-5P (M00007)
* Proline biosynthesis, glutamate => proline (M00015)
* Threonine biosynthesis, aspartate => homoserine => threonine (M00018)
* Isoleucine biosynthesis, threonine => 2-oxobutanoate => isoleucine (M00570)
* Leucine biosynthesis, 2-oxoisovalerate => 2-oxoisocaproate (M00432)
* Arginine biosynthesis, ornithine => arginine (M00844)
